Clostridium_butyricum_strain_KNU-L09_SEED_model (Waschina/gapseqEval): Polycyclic aromatic hydrocarbon degradation
Organism: Clostridium butyricum
3 reactions and 2 genes.
The model file names no subsystems; reactions are grouped by the subsystem or pathway that their identifiers have in BiGG, VMH, KEGG or MetaCyc, so a group may be only a fragment of its pathway.

1. rxn03921, EC 1.2.1.-
   H2O + NAD + 1-Hydroxy-2-naphthaldehyde <=> NADH + 2 H+ + 1-Hydroxy-2-naphthoate  (cytosol_0)
   Genes: fig|1492.48.peg.2329

2. rxn07609, EC 3.7.1.-
   H2O + 2-Hydroxy-6-oxo-6-(2-carboxyphenyl)-hexa-2,4-dienoate <=> H+ + Oxopent-4-enoate + Phthalate  (cytosol_0)
   Genes: fig|1492.48.peg.2869

3. 2 formylbenzoate NAD plus oxidoreductase, EC 1.2.1.78
   H2O + NAD + o-Formylbenzoic acid <=> NADH + 2 H+ + Phthalate  (cytosol_0)
   Genes: fig|1492.48.peg.2329